Selenoamino acid metabolism in an organism or community that the file does not name
Subsystem of SRR9205575.asm1 (Gibbons-Lab/2021_microbiome_course_data), a genome-scale metabolic model of an organism or community that the file does not name. It holds 6 reactions and 6 genes.
The model file names no subsystems; reactions are grouped by the subsystem or pathway that their identifiers have in BiGG, VMH, KEGG or MetaCyc, so a group may be only a fragment of its pathway.

1. Se-Adenosylselenohomocysteine hydrolase, EC 3.3.1.1
   H2O + Se-Adenosylselenohomocysteine → Adenosine + Selenohomocysteine  (cytosol)
   Genes: k141_19_73

2. Se-Adenosylselenohomocysteine hydrolase, EC 3.3.1.1
   H2O + Se-Adenosylselenohomocysteine ⇌ Adenosine + Selenohomocysteine  (cytosol)
   Genes: k141_19_73

3. Selenate adenylyltransferase, EC 2.7.7.4
   ATP + H+ + Selenate → Adenylylselenate + Diphosphate  (cytosol)
   Genes: k141_41_180 or (k141_41_178 and k141_41_179)

4. Adenylyl-selenate kinase, EC 2.7.1.25
   Adenylylselenate + ATP → 3'-Phosphoadenylylselenate + ADP + H+  (cytosol)
   Genes: k141_41_180 or (k141_41_178 and k141_41_179)

5. O3-Acetyl-L-serine acetate-lyase (adding hydrogen sulfide), cytosol, EC 2.5.1.47
   O-Acetyl-L-serine + Selenide → Acetate + Selenocysteine  (cytosol)
   Genes: k141_92_75

6. Selenocysteine lyase (nadph)
   NADPH + Selenocysteine → L-Alanine + NADP+ + Selenide  (cytosol)
   Genes: k141_92_360